One subsystem of filtered-Reactions.tbl (DriesClose/Validation-PaRMMoSaHN), a genome-scale metabolic model of an organism or community that the file does not name: 8 reactions and 3 genes.

1. diphosphate:D-fructose-6-phosphate 1-phosphotransferase, EC 2.7.1.90
   PPi + D-fructose-6-phosphate → H+ + Phosphate + D-fructose-1,6-bisphosphate  (cytosol)
   Genes: BPNJPA_13840

2. D-fructose-1,6-bisphosphate D-glyceraldehyde-3-phosphate-lyase (glycerone-phosphate-forming), EC 4.1.2.13, 4.1.2.7
   D-fructose-1,6-bisphosphate ⇌ Glycerone-phosphate + Glyceraldehyde3-phosphate  (cytosol)
   Genes: BPNJPA_01230

3. Sedoheptulose 1,7-bisphosphate D-glyceraldehyde-3-phosphate-lyase, EC 4.1.2.13, 4.1.2.7
   Sedoheptulose 1,7-bisphosphate ⇌ Glycerone-phosphate + D-Erythrose4-phosphate  (cytosol)
   Genes: BPNJPA_01230

4. D-Fructose 1-phosphate D-glyceraldehyde-3-phosphate-lyase, EC 4.1.2.13, 4.1.2.7
   D-fructose-1-phosphate ⇌ Glycerone-phosphate + D-Glyceraldehyde  (cytosol)
   Genes: BPNJPA_01230

5. beta-D-fructose-1,6-bisphosphate D-glyceraldehyde-3-phosphate-lyase (glycerone-phosphate-forming), EC 4.1.2.13, 4.1.2.7
   1,6-di-O-phosphonato-beta-D-fructofuranose ⇌ Glycerone-phosphate + Glyceraldehyde3-phosphate  (cytosol)
   Genes: BPNJPA_01230

6. D-Ribulose-5-phosphate 3-epimerase, EC 5.1.3.1
   D-Ribulose5-phosphate ⇌ D-Xylulose5-phosphate  (cytosol)
   Genes: BPNJPA_04385

7. diphosphate:beta-D-fructose-6-phosphate 1-phosphotransferase, EC 2.7.1.90
   PPi + 6-O-phosphonato-beta-D-fructofuranose → H+ + Phosphate + 1,6-di-O-phosphonato-beta-D-fructofuranose  (cytosol)
   Genes: BPNJPA_13840

8. Ribulose Phosphate 3 Epimerase, EC 5.1.3.1
   L-ribulose-5-phosphate ⇌ L-Xylulose 5-phosphate  (cytosol)
   Genes: BPNJPA_04385

Genes: BPNJPA_13840, BPNJPA_01230, BPNJPA_04385

Subsystem: pentose phosphate pathway (non-oxidative branch) II